Proline Synthesis in Pseudomonas putida KT2440
Subsystem of Pseudomonas_putida_KT2440_SEED_model (yw595/SEED), a genome-scale metabolic model of Pseudomonas putida KT2440. It holds 5 reactions and 5 genes.

- ATP + L-Glutamate + H+ <-> ADP + L-Glutamyl 5-phosphate in the cytosol. ATP:L-glutamate 5-phosphotransferase (EC 2.7.2.11), encoded by peg.682.
- NADPH + L-Glutamyl 5-phosphate -> NADP + Phosphate + L-Glutamate5-semialdehyde in the cytosol. L-Glutamate-5-semialdehyde:NADP+ 5-oxidoreductase (phosphorylationg) (EC 1.2.1.41), encoded by peg.4746.
- NAD + L-Proline <-> NADH + H+ + 1-Pyrroline-5-carboxylate in the cytosol. L-Proline:NAD+ 5-oxidoreductase (EC 1.5.1.2), encoded by (peg.3738) or (peg.5026).
- NADP + L-Proline <-> NADPH + H+ + 1-Pyrroline-5-carboxylate in the cytosol. L-Proline:NADP+ 5-oxidoreductase (EC 1.5.1.2), encoded by (peg.3738) or (peg.5026).
- H2O + NADP + L-Glutamate <-> NADPH + NH3 + 2-Oxoglutarate + H+ in the cytosol. L-Glutamate:NADP+ oxidoreductase (deaminating) (EC 1.4.1.4), encoded by peg.666.

Genes: peg.682, peg.3738, peg.5026, peg.4746, peg.666